SRR9206423.asm1 (Gibbons-Lab/2021_microbiome_course_data): Nicotinate and nicotinamide metabolism
Organism: an organism or community that the file does not name
3 reactions and 2 genes.
The model file names no subsystems; reactions are grouped by the subsystem or pathway that their identifiers have in BiGG, VMH, KEGG or MetaCyc, so a group may be only a fragment of its pathway.

1. L-aspartate oxidase (ASPO2), EC 1.4.1.21
   L-Aspartate + NAD+ => 2 H+ + Iminoaspartate + NADH  (cytosol)
   Genes: k141_72_70

2. L-aspartate oxidase (ASPO2y), EC 1.4.1.21
   L-Aspartate + NADP+ => 2 H+ + Iminoaspartate + NADPH  (cytosol)
   Genes: k141_72_70

3. NAPRTase (rev) (NAPRT), EC 2.4.2.11
   H+ + Nicotinate + 5-Phospho-alpha-D-ribose 1-diphosphate <=> Nicotinate D-ribonucleotide + Diphosphate  (cytosol)
   Genes: k141_102_21

Genes: k141_72_70, k141_102_21